Transport, Outer Membrane Porin in Prevotella buccae ATCC 33574
Subsystem of EMBL GEMs Prevotella buccae ATCC 33574, a genome-scale metabolic model of Prevotella buccae ATCC 33574. It holds 66 reactions and 2 genes.
The model file names no subsystems; reactions are grouped by the subsystem or pathway that their identifiers have in BiGG, VMH, KEGG or MetaCyc, so a group may be only a fragment of its pathway.

reaction | equation | compartment | EC | gene rule | PMID
LalaDgluMdap (tripeptide) transport via diffusion (extracellular to periplasm) | L-alanine-D-glutamate-meso-2,6-diaminoheptanedioate [extracellular space] <-> L-alanine-D-glutamate-meso-2,6-diaminoheptanedioate [periplasm] | several | - | - | -
Acetate transport via diffusion (extracellular to periplasm) | Acetate [extracellular space] <-> Acetate [periplasm] | several | - | HMPREF6485_RS04840 | -
Adenine transport via diffusion (extracellular to periplasm) | Adenine [extracellular space] <-> Adenine [periplasm] | several | - | - | -
D-alanyl-D-alanine (DalaDala) transport via diffusion (extracellular to periplasm) | D-Alanyl-D-alanine [extracellular space] <-> D-Alanyl-D-alanine [periplasm] | several | - | - | -
GlcNAc-anhMurNAc transport via diffusion (extracellular to periplasm) | N-Acetyl-D-glucosamine(anhydrous)N-Acetylmuramic acid [extracellular space] <-> N-Acetyl-D-glucosamine(anhydrous)N-Acetylmuramic acid [periplasm] | several | - | - | -
Butyrate transport via diffusion (extracellular to periplasm) | Butyrate (n-C4:0) [extracellular space] <-> Butyrate (n-C4:0) [periplasm] | several | - | HMPREF6485_RS04840 | -
Calcium (Ca+2) transport via diffusion (extracellular to periplasm) | Calcium [extracellular space] <-> Calcium [periplasm] | several | 3.6.3.8 | HMPREF6485_RS04840 | -
Cadmium (Cd+2) transport via diffusion (extracellular to periplasm) | Cadmium [extracellular space] <-> Cadmium [periplasm] | several | - | HMPREF6485_RS04840 | -
Citrate transport via diffusion (extracellular to periplasm) | Citrate [extracellular space] <-> Citrate [periplasm] | several | - | - | -
Chloride (Cl-1) transport via diffusion (extracellular to periplasm) | Chloride [extracellular space] <-> Chloride [periplasm] | several | - | HMPREF6485_RS04840 | -
CO2 transport via diffusion (extracellular to periplasm) | CO2 [extracellular space] <-> CO2 [periplasm] | several | - | HMPREF6485_RS04840 | -
Cobalt (Co+2) transport via diffusion (extracellular to periplasm) | Co2+ [extracellular space] <-> Co2+ [periplasm] | several | - | HMPREF6485_RS04840 | -
Copper (Cu+2) transport via diffusion (extracellular to periplasm) | Cu2+ [extracellular space] <-> Cu2+ [periplasm] | several | - | HMPREF6485_RS04840 | -
L-cysteine transport via diffusion (extracellular to periplasm) | L-Cysteine [extracellular space] <-> L-Cysteine [periplasm] | several | - | - | -
D-Alanine transport via diffusion (extracellular to periplasm) | D-Alanine [extracellular space] <-> D-Alanine [periplasm] | several | - | - | -
DAMP transport via diffusion (extracellular to periplasm) | DAMP [extracellular space] <-> DAMP [periplasm] | several | - | - | -
Decanoate transport via diffusion (extracellular to periplasm) | Decanoate (n-C10:0) [extracellular space] <-> Decanoate (n-C10:0) [periplasm] | several | - | - | -
DCMP transport via diffusion (extracellular to periplasm) | DCMP [extracellular space] <-> DCMP [periplasm] | several | - | - | -
DGMP transport via diffusion (extracellular to periplasm) | DGMP [extracellular space] <-> DGMP [periplasm] | several | - | - | -
DIMP transport via diffusion (extracellular to periplasm) | DIMP [extracellular space] <-> DIMP [periplasm] | several | - | - | -
DUMP transport via diffusion (extracellular to periplasm) | DUMP [extracellular space] <-> DUMP [periplasm] | several | - | - | -
Ethanol transport via diffusion (extracellular to periplasm) | Ethanol [extracellular space] <-> Ethanol [periplasm] | several | - | HMPREF6485_RS04840 | -
Iron (II) transport via diffusion (extracellular to periplasm) | Fe2+ [extracellular space] <-> Fe2+ [periplasm] | several | - | HMPREF6485_RS04840 | -
Iron (III) transport via diffusion (extracellular to periplasm) | Fe3+ [extracellular space] <-> Fe3+ [periplasm] | several | - | HMPREF6485_RS04840 | -
Formate transport via diffusion (extracellular to periplasm) | Formate [extracellular space] <-> Formate [periplasm] | several | - | HMPREF6485_RS04840 | -
Glycero-3-phosphoethanolamine transport via diffusion (extracellular to periplasm) | Sn-Glycero-3-phosphoethanolamine [extracellular space] <-> Sn-Glycero-3-phosphoethanolamine [periplasm] | several | - | - | -
D-galactose transport via diffusion (extracellular to periplasm) | D-Galactose [extracellular space] <-> D-Galactose [periplasm] | several | - | - | -
D-galacturonate transport via diffusion (extracellular to periplasm) | D-Galacturonate [extracellular space] <-> D-Galacturonate [periplasm] | several | - | HMPREF6485_RS04840 | -
Glucose transport via diffusion (extracellular to periplasm) | D-Glucose [extracellular space] <-> D-Glucose [periplasm] | several | - | - | -
D-glucuronat transport via diffusion (extracellular to periplasm) | D-Glucuronate [extracellular space] <-> D-Glucuronate [periplasm] | several | - | HMPREF6485_RS04840 | -
L-glutamine transport via diffusion (extracellular to periplasm) | L-Glutamine [extracellular space] <-> L-Glutamine [periplasm] | several | - | - | -
Glycerol transport via diffusion (extracellular to periplasm) | Glycerol [extracellular space] <-> Glycerol [periplasm] | several | - | HMPREF6485_RS04840 | -
GMP transport via diffusion (extracellular to periplasm) | GMP [extracellular space] <-> GMP [periplasm] | several | - | - | -
H2O transport via diffusion (extracellular to periplasm) | H2O [extracellular space] <-> H2O [periplasm] | several | - | HMPREF6485_RS04840 or porE (can also be spontaneous) | -
Hydrogen transport via diffusion (extracellular to periplasm) | H2 [extracellular space] <-> H2 [periplasm] | several | - | HMPREF6485_RS04840 | -
Proton transport via diffusion (extracellular to periplasm) | H+ [extracellular space] <-> H+ [periplasm] | several | - | HMPREF6485_RS04840 | -
Hypoxanthine transport via diffusion (extracellular to periplasm) | Hypoxanthine [extracellular space] <-> Hypoxanthine [periplasm] | several | - | HMPREF6485_RS04840 | -
L-isoleucine transport via diffusion (extracellular to periplasm) | L-Isoleucine [extracellular space] <-> L-Isoleucine [periplasm] | several | - | HMPREF6485_RS04840 | -
Indole transport via diffusion (extracellular to periplasm) | Indole [extracellular space] <-> Indole [periplasm] | several | - | - | -
Inositol transport via diffusion (extracellular to periplasm) | Myo-Inositol [extracellular space] <-> Myo-Inositol [periplasm] | several | - | - | -
Potassium transport via diffusion (extracellular to periplasm) | Potassium [extracellular space] <-> Potassium [periplasm] | several | - | HMPREF6485_RS04840 | -
L-alanyl-L-glutamate transport via diffusion (extracellular to periplasm) | L-alanine-L-glutamate [extracellular space] <-> L-alanine-L-glutamate [periplasm] | several | - | - | -
Lactose transport via diffusion (extracellular to periplasm) | Lactose [extracellular space] <-> Lactose [periplasm] | several | - | - | -
L-leucine transport via diffusion (extracellular to periplasm) | L-Leucine [extracellular space] <-> L-Leucine [periplasm] | several | - | HMPREF6485_RS04840 | -
L-Lyxose transport via diffusion (extracellular to periplasm) | L-Lyxose [extracellular space] <-> L-Lyxose [periplasm] | several | - | - | -
Methanol transport via diffusion (extracellular to periplasm) | Methanol [extracellular space] <-> Methanol [periplasm] | several | - | HMPREF6485_RS04840 | -
Magnesium (Mg+2) transport via diffusion (extracellular to periplasm) | Magnesium [extracellular space] <-> Magnesium [periplasm] | several | - | HMPREF6485_RS04840 | -
Manganese (Mn+2) transport via diffusion (extracellular to periplasm) | Mn2+ [extracellular space] <-> Mn2+ [periplasm] | several | - | HMPREF6485_RS04840 | -
Nitrious oxide transport via diffusion (extracellular to periplasm) | Nitrous oxide [extracellular space] <-> Nitrous oxide [periplasm] | several | - | - | -
Sodium transport via diffusion (extracellular to periplasm) | Sodium [extracellular space] <-> Sodium [periplasm] | several | - | HMPREF6485_RS04840 | -
Ammonia transport via diffusion (extracellular to periplasm) | Ammonium [extracellular space] <-> Ammonium [periplasm] | several | - | HMPREF6485_RS04840 (can also be spontaneous) | -
Nickel transport via diffusion (extracellular to periplasm) | Nickel [extracellular space] <-> Nickel [periplasm] | several | - | HMPREF6485_RS04840 | -
Nitrite transport via diffusion (extracellular to periplasm) | Nitrite [extracellular space] <-> Nitrite [periplasm] | several | - | HMPREF6485_RS04840 | -
Nitrate transport via diffusion (extracellular to periplasm) | Nitrate [extracellular space] <-> Nitrate [periplasm] | several | - | HMPREF6485_RS04840 | -
Octanoate transport via diffusion (extracellular to periplasm) | Octanoate (n-C8:0) [extracellular space] <-> Octanoate (n-C8:0) [periplasm] | several | - | - | -
Phosphate transport via diffusion (extracellular to periplasm) | Phosphate [extracellular space] <-> Phosphate [periplasm] | several | - | HMPREF6485_RS04840 | -
Propionate transport via diffusion | Propionate (n-C3:0) [extracellular space] <-> Propionate (n-C3:0) [periplasm] | several | - | HMPREF6485_RS04840 | -
L-Prolinylglycine transport via diffusion (extracellular to periplasm) | L-Prolinylglycine [extracellular space] <-> L-Prolinylglycine [periplasm] | several | - | - | -
Pyruvate transport via diffusion (extracellular to periplasm) | Pyruvate [extracellular space] <-> Pyruvate [periplasm] | several | - | HMPREF6485_RS04840 | -
Sulfate transport via diffusion (extracellular to periplasm) | Sulfate [extracellular space] <-> Sulfate [periplasm] | several | - | HMPREF6485_RS04840 | -
D-tartrate transport via diffusion (extracellular to periplasm) | D-tartrate [extracellular space] <-> D-tartrate [periplasm] | several | - | - | -
UMP transport via diffusion (extracellular to periplasm) | UMP [extracellular space] <-> UMP [periplasm] | several | - | - | -
L-valine transport via diffusion (extracellular to periplasm) | L-Valine [extracellular space] <-> L-Valine [periplasm] | several | - | HMPREF6485_RS04840 | -
Xanthine transport via diffusion (extracellular to periplasm) | Xanthine [extracellular space] <-> Xanthine [periplasm] | several | - | - | -
D-xylose transport via diffusion (extracellular to periplasm) | D-Xylose [extracellular space] <-> D-Xylose [periplasm] | several | - | - | -
Zinc (Zn+2) transport via diffusion (extracellular to periplasm) | Zinc [extracellular space] <-> Zinc [periplasm] | several | - | HMPREF6485_RS04840 | -